Tryptophan metabolism in Tetragenococcus halophilus (strain DSM 20338 / JCM 20259 / NCIMB 9735 / NBRC 12172)
Subsystem of Path2Models BMID000000141113, a genome-scale metabolic model of Tetragenococcus halophilus (strain DSM 20338 / JCM 20259 / NCIMB 9735 / NBRC 12172). It holds 2 reactions and 5 genes.
The model assigns no subsystems; reactions are grouped by the KEGG pathway of their KEGG reaction, so a group may be only a fragment of its pathway. Arrows are two-way because the pipeline did not curate directions.

1. R02670 (MNXR46091_i), EC 1.11.1.21, 1.11.1.6
   2 H(+) + 2 hydrogen peroxide + 2 superoxide + Cinnavalininate <=> 2 3-hydroxyanthranilate + 4 dioxygen  (intracellular)
   Genes: TEH_14160

2. Indole-3-acetamide amidohydrolase (MNXR55042_i), EC 3.5.1.4
   H2O + indole-3-acetamide <=> NH4(+) + indole-3-acetate  (intracellular)
   Genes: TEH_12530 or MetaCyc_GJV6_409_MONOMER or MetaCyc_GJV6_415_MONOMER or MetaCyc_GJV6_1267_MONOMER

Genes: TEH_14160, TEH_12530, MetaCyc_GJV6_409_MONOMER, MetaCyc_GJV6_415_MONOMER, MetaCyc_GJV6_1267_MONOMER